Organism: Saccharomyces cerevisiae S288C
Source: YMDB

Proteins
Probable 1-acyl-sn-glycerol-3-phosphate acyltransferase (SLC1, YDL052C, P33333); Glycerol-3-phosphate O-acyltransferase 1 (GPT1, YBL011W, P32784); Glycerol-3-phosphate O-acyltransferase 2 (GPT2, YKR067W, P36148); Lysophospholipid acyltransferase (ALE1, YOR175C, Q08548); CDP-diacylglycerol--glycerol-3-phosphate 3-phosphatidyltransferase (PGS1, YCL004W, P25578); Phosphatidate cytidylyltransferase (CDS1, YBR029C, P38221); Cardiolipin synthase (CRD1, YDL142C, Q07560); Lipase 5 (TGL5, YOR081C, Q12043); Lipase 4 (TGL4, YKR089C, P36165); Phosphatidylglycerophosphatase GEP4, mitochondrial (GEP4, YHR100C, P38812); Taz1p (N1NWI7); Cld1p (N1P9W4); Mitochondrial distribution and morphology protein 35 (MDM35, YKL053C-A, O60200); Mitochondrial distribution and morphology protein 10 (MDM10, YAL010C, P18409); Maintenance of mitochondrial morphology protein 1 (MMM1, YLL006W, P41800); Mitochondrial distribution and morphology protein 34 (MDM34, YGL219C, P53083); Phosphatidate cytidylyltransferase, mitochondrial (TAM41, YGR046W, P53230); Protein UPS1, mitochondrial (UPS1, YLR193C, Q05776); Lysophosphatidic acid:oleoyl-CoA acyltransferase 1 (LOA1, YPR139C, Q06508); Mitochondrial distribution and morphology protein 12 (MDM12, YOL009C, Q92328)

Metabolites
Coenzyme A; Glycerol 3-phosphate; Pyrophosphate; LPA(16:0/0:0); Cytidine triphosphate; Palmityl-CoA; Dihydroxyacetone phosphate; Cytidine monophosphate; NADPH; NADP; hexadec-2-enoyl-CoA; palmitoyl-CoA; hydron; water; phosphate; PA(16:0/16:1(9Z)); CL(14:1(11Z)/14:1(9Z)/16:1(11Z)/26:1(11Z)); 1-MLCL(0:0/16:0/16:0/16:0); 2-MLCL(16:0/16:0/16:0/0:0); CDP-DG(14:1(11Z)/14:1(9Z)); CDP-DG(16:1(11Z)/26:1(11Z)); PA(14:1(11Z)/14:1(9Z)); PGP(16:0/16:0); PG(16:0/16:0); Glycerone phosphate

Reactions of these enzymes among the pathway's metabolites
1. PA(14:1(11Z)/14:1(9Z)) + Hydrogen Ion + Cytidine triphosphate => Pyrophosphate + CDP-DG(14:1(11Z)/14:1(9Z)); enzyme: Phosphatidate cytidylyltransferase (CDS1), Phosphatidate cytidylyltransferase, mitochondrial (TAM41)
2. CDP-DG(14:1(11Z)/14:1(9Z)) + Glycerol 3-phosphate => PGP(16:0/16:0) + Hydrogen Ion + Cytidine monophosphate; enzyme: CDP-diacylglycerol--glycerol-3-phosphate 3-phosphatidyltransferase (PGS1)
3. PGP(16:0/16:0) + water => phosphate + PG(16:0/16:0); enzyme: Phosphatidylglycerophosphatase GEP4, mitochondrial (GEP4)
4. PG(16:0/16:0) + CDP-DG(16:1(11Z)/26:1(11Z)) => Cytidine monophosphate + Hydrogen Ion + CL(14:1(11Z)/14:1(9Z)/16:1(11Z)/26:1(11Z)); enzyme: Cardiolipin synthase (CRD1)
5. CL(14:1(11Z)/14:1(9Z)/16:1(11Z)/26:1(11Z)) => 1-MLCL(0:0/16:0/16:0/16:0); enzyme: Cld1p (N1P9W4)
6. 2-MLCL(16:0/16:0/16:0/0:0) => CL(14:1(11Z)/14:1(9Z)/16:1(11Z)/26:1(11Z)); enzyme: Taz1p (N1NWI7)

Pathway: Cardiolipin Biosynthesis CL(14:1(11Z)/14:1(9Z)/16:1(11Z)/26:1(11Z)) (PW009602)